AGORA2 Staphylococcus aureus subsp aureus IS 88: Purine synthesis
Organism: Staphylococcus aureus subsp aureus IS 88
11 reactions and 11 genes.

1. adenylsuccinate lyase, EC 4.3.2.2
   N6-(1,2-Dicarboxyethyl)-AMP ⇌ AMP + Fumarate  (cytosol)
   Genes: IS88_RS15625
   Rhea 16856; KEGG R01083; MetaNetX MNXR95493

2. adenylosuccinate lyase, EC 4.3.2.2
   (S)-2-[5-Amino-1-(5-phospho-D-ribosyl)imidazole-4-carboxamido]succinate ⇌ 5-Amino-1-(5-Phospho-D-ribosyl)imidazole-4-carboxamide + Fumarate  (cytosol)
   Genes: IS88_RS15625
   MetaNetX MNXR95494

3. Phosphoribosylaminoimidazolecarboxamide Formyltransferase, EC 2.1.2.3
   10-Formyltetrahydrofolate + 5-Amino-1-(5-Phospho-D-ribosyl)imidazole-4-carboxamide ⇌ 5-Formamido-1-(5-phospho-D-ribosyl)imidazole-4-carboxamide + 5,6,7,8-Tetrahydrofolate  (cytosol)
   Genes: 904778.3.1430_12.peg
   Rhea 22195; KEGG R04560; MetaNetX MNXR95639

4. IMP Cyclohydrolase, EC 2.1.2.3, 3.5.4.10
   H2O + IMP ⇌ 5-Formamido-1-(5-phospho-D-ribosyl)imidazole-4-carboxamide  (cytosol)
   Genes: 904778.3.1430_12.peg
   Rhea 18448; KEGG R01127; MetaNetX MNXR100783

5. Glutamine Phosphoribosyldiphosphate Amidotransferase, EC 2.4.2.14
   L-glutamine + H2O + 5-Phospho-alpha-D-ribose 1-diphosphate → L-glutamate + Diphosphate + 5-Phospho-beta-D-ribosylamine  (cytosol)
   Genes: 904778.3.1433.peg
   Rhea 14908; KEGG R01072; MetaNetX MNXR100287

6. phosphoribosylglycinamide synthetase, EC 6.3.4.13
   ATP + Glycine + 5-Phospho-beta-D-ribosylamine → ADP + N1-(5-Phospho-D-ribosyl)glycinamide + H+ + phosphate  (cytosol)
   Genes: 904778.3.1429.peg
   MetaNetX MNXR69784

7. phosphoribosylglycinamide formyltransferase, irreversible, EC 2.1.2.2
   10-Formyltetrahydrofolate + N1-(5-Phospho-D-ribosyl)glycinamide → N2-Formyl-N1-(5-phospho-D-ribosyl)glycinamide + H+ + 5,6,7,8-Tetrahydrofolate  (cytosol)
   Genes: 904778.3.1431_3.peg
   MetaNetX MNXR2551

8. Phosphoribosylformylglycinamidine Synthase, EC 6.3.5.3
   ATP + N2-Formyl-N1-(5-phospho-D-ribosyl)glycinamide + L-glutamine + H2O → ADP + 2-(Formamido)-N1-(5-phospho-D-ribosyl)acetamidine + L-glutamate + H+ + phosphate  (cytosol)
   Genes: 904778.3.1434_5.peg or 904778.3.1435_6.peg or 904778.3.1436_7.peg
   MetaNetX MNXR103165

9. phosphoribosylaminoimidazole synthase, EC 6.3.3.1
   ATP + 2-(Formamido)-N1-(5-phospho-D-ribosyl)acetamidine → ADP + 5-amino-1-(5-phospho-D-ribosyl)imidazole + 2 H+ + phosphate  (cytosol)
   Genes: 904778.3.1432_8.peg
   MetaNetX MNXR103157

10. Phosphoribosylaminoimidazole carboxylase, EC 4.1.1.21
   5-amino-1-(5-phospho-D-ribosyl)imidazole + ATP + Bicarbonate → 5-amino-1-(5-phospho-D-ribosyl)imidazole-4-carboxylate + ADP + H+ + phosphate  (cytosol)
   Genes: 904778.3.1438_9.peg
   MetaNetX MNXR79878

11. phosphoribosylaminoimidazolesuccinocarboxamide synthase, EC 6.3.2.6
   5-amino-1-(5-phospho-D-ribosyl)imidazole-4-carboxylate + L-aspartate + ATP → (S)-2-[5-Amino-1-(5-phospho-D-ribosyl)imidazole-4-carboxamido]succinate + ADP + H+ + phosphate  (cytosol)
   Genes: 904778.3.1437_10.peg
   MetaNetX MNXR103158